One subsystem of Path2Models BMID000000140500, a genome-scale metabolic model of Bacillus cereus var. anthracis (strain CI): 27 reactions and 62 genes.
The model assigns no subsystems; reactions are grouped by the KEGG pathway of their KEGG reaction, so a group may be only a fragment of its pathway. Arrows are two-way because the pipeline did not curate directions.

reaction | equation | compartment | EC | gene rule | PMID
isocitrate hydro-lyase (cis-aconitate-forming) | H2O + cis-aconitate(3-) ⇌ isocitrate(3-) | intracellular | 4.2.1.3 | BACI_c35610 | -
isocitrate glyoxylate-lyase (succinate-forming) | isocitrate(3-) ⇌ succinate(2-) + glyoxylate | intracellular | 4.1.3.1 | BACI_c11610 | -
acetyl-CoA:glyoxylate C-acetyltransferase (thioester-hydrolysing, carboxymethyl-forming) | H2O + acetyl-CoA(4-) + glyoxylate ⇌ H(+) + CoA + (S)-malate | intracellular | 2.3.3.9, 4.1.3.2 | BACI_c11600 or MetaCyc_GHO7_1136_MONOMER or MetaCyc_GHO7_1024_MONOMER | -
(S)-malate:NAD+ oxidoreductase | H(+) + NADH(2-) + oxaloacetate ⇌ NAD(+) + (S)-malate | intracellular | 1.1.1.299, 1.1.1.37, 1.1.1.38 | BACI_c45840 or MetaCyc_GHO7_4491_MONOMER or MetaCyc_GHO7_4502_MONOMER | -
Formate:NAD+ oxidoreductase | formate + NAD(+) ⇌ NADH(2-) + CO(2) | intracellular | 1.2.1.2 | BACI_c05980 or BACI_c35170 or MetaCyc_GHO7_581_MONOMER or MetaCyc_GHO7_582_MONOMER or MetaCyc_GHO7_3446_MONOMER or MetaCyc_GHO7_3449_MONOMER | -
glycine synthase | glycine + (6S)-5,6,7,8-tetrahydrofolate + NAD(+) ⇌ NADH(2-) + CO(2) + NH4(+) + (6R)-5,10-methylenetetrahydrofolate | intracellular | 1.4.4.2, 1.8.1.4, 2.1.2.10 | BACI_c49990 or BACI_c41940 or MetaCyc_GHO7_3852_MONOMER | -
5,10-Methylenetetrahydrofolate:glycine hydroxymethyltransferase | (6R)-5,10-methylenetetrahydrofolate + H2O + glycine ⇌ L-serine + (6S)-5,6,7,8-tetrahydrofolate | intracellular | 2.1.2.1 | BACI_c53100 or BACI_c41940 or MetaCyc_GHO7_1546_MONOMER or MetaCyc_GHO7_5204_MONOMER | -
L-Serine:glyoxylate aminotransferase | L-serine + glyoxylate ⇌ glycine + 3-hydroxypyruvate | intracellular | 2.6.1.45 | BACI_c53100 | -
10-Formyltetrahydrofolate amidohydrolase | H2O + 10-formyltetrahydrofolate(2-) ⇌ H(+) + formate + (6S)-5,6,7,8-tetrahydrofolate | intracellular | 3.5.1.10 | - | -
N-Formyl-L-kynurenine amidohydrolase | H(+) + L-kynurenine zwitterion + formate ⇌ N-formyl-L-kynurenine zwitterion + H2O | intracellular | 3.5.1.9 | BACI_c27200 | -
Formamide amidohydrolase | formamide + H2O ⇌ NH4(+) + formate | intracellular | 3.5.1.49 | BACI_c38960 | -
N-Formyl-L-methionine amidohydrolase | H2O + N-formyl-L-methioninate ⇌ formate + L-methionine zwitterion | intracellular | 3.5.1.31 | MetaCyc_GHO7_3750_MONOMER or MetaCyc_GHO7_3857_MONOMER | -
L-Glutamate:ammonia ligase (ADP-forming) | H(+) + L-glutamine zwitterion + ADP + phosphate ⇌ NH4(+) + ATP + L-glutamate | intracellular | 6.3.1.2 | BACI_c36540 or BACI_c04930 or BACI_c30940 or MetaCyc_GHO7_3586_MONOMER | -
Glycolate:NAD+ oxidoreductase | H(+) + NADH(2-) + glyoxylate ⇌ glycolate + NAD(+) | intracellular | 1.1.1.26, 1.1.1.29, 1.1.1.79 | BACI_c13290 or BACI_c13300 | -
Glycolate:oxygen 2-oxidoreductase | hydrogen peroxide + glyoxylate ⇌ glycolate + dioxygen | intracellular | 1.1.3.-, 1.1.3.15 | BACI_c13290 or BACI_c13300 | -
2-Phosphoglycolate phosphohydrolase | H2O + 2-phosphonatoglycolate(3-) ⇌ glycolate + phosphate | intracellular | 3.1.3.18 | BACI_c03700 or BACI_c21770 or BACI_c21880 or MetaCyc_GHO7_2127_MONOMER or MetaCyc_GHO7_2138_MONOMER | -
glycolate:NADP+ oxidoreductase | H(+) + NADPH + glyoxylate ⇌ glycolate + NADP(+) | intracellular | 1.1.1.26, 1.1.1.79 | BACI_c13290 or BACI_c13300 | -
glycolate:acceptor 2-oxidoreductase | AH2 + glyoxylate ⇌ glycolate + an oxidized electron acceptor | intracellular | 1.1.99.14 | BACI_c13290 or BACI_c13300 or MetaCyc_GHO7_1162_MONOMER | -
(R)-3-Hydroxybutanoyl-CoA:NADP+ oxidoreductase | H(+) + acetoacetyl-CoA(4-) + NADPH ⇌ (R)-3-hydroxybutanoyl-CoA(4-) + NADP(+) | intracellular | 1.1.1.36 | BACI_c13500 | -
(3R)-3-Hydroxybutanoyl-CoA hydro-lyase | H2O + crotonoyl-CoA(4-) ⇌ (R)-3-hydroxybutanoyl-CoA(4-) | intracellular | 1.1.1.36, 4.2.1.55 | MetaCyc_GHO7_907_MONOMER or MetaCyc_GHO7_1318_MONOMER or MetaCyc_GHO7_2467_MONOMER | -
hydrogen-peroxide:hydrogen-peroxide oxidoreductase | 2 H2O + dioxygen ⇌ 2 hydrogen peroxide | intracellular | 1.11.1.21, 1.11.1.6 | BACI_c08910 or BACI_c11930 or BACI_c29810 or BACI_c31050 or MetaCyc_GHO7_868_MONOMER or MetaCyc_GHO7_1168_MONOMER or MetaCyc_GHO7_2918_MONOMER or MetaCyc_GHO7_3013_MONOMER or MetaCyc_GHO7_3041_MONOMER | -
citrate hydro-lyase (cis-aconitate-forming) | H2O + cis-aconitate(3-) ⇌ citrate | intracellular | 4.2.1.3, 4.2.1.4 | BACI_c35610 or MetaCyc_GHO7_3493_MONOMER | -
acetyl-CoA:oxaloacetate C-acetyltransferase (thioester-hydrolysing) | H2O + acetyl-CoA(4-) + oxaloacetate ⇌ H(+) + CoA + citrate | intracellular | 2.3.3.1, 2.3.3.3, 4.1.3.7 | BACI_c22960 or BACI_c45860 or MetaCyc_GHO7_2246_MONOMER or MetaCyc_GHO7_4493_MONOMER | -
Acetyl-CoA:acetyl-CoA C-acetyltransferase | CoA + acetoacetyl-CoA(4-) ⇌ 2 acetyl-CoA(4-) | intracellular | 2.3.1.16, 2.3.1.9 | BACI_c35720 or BACI_c39880 or BACI_c53390 | -
ATP:(R)-glycerate 3-phosphotransferase | H(+) + 3-phospho-D-glycerate + ADP ⇌ D-glycerate + ATP | intracellular | 2.7.1.31 | BACI_c01920 or BACI_c21660 or MetaCyc_GHO7_188_MONOMER or MetaCyc_GHO7_2117_MONOMER | -
Methylmalonyl-CoA epimerase | (R)-methylmalonyl-CoA(5-) ⇌ (S)-methylmalonyl-CoA(5-) | intracellular | 5.1.99.1 | BACI_c18950 | -
(2S)-ethylmalonyl-CoA epimerase | (2S)-ethylmalonyl-CoA ⇌ (S)-ethylmalonyl-CoA | intracellular | 5.1.99.1 | BACI_c18950 | -

Subsystem: Glyoxylate and dicarboxylate metabolism